EMBL GEMs Veillonella magna DSM 19857: Vitamins and Cofactor Biosynthesis
Organism: Veillonella magna DSM 19857
4 reactions and 4 genes.
The model file names no subsystems; reactions are grouped by the subsystem or pathway that their identifiers have in BiGG, VMH, KEGG or MetaCyc, so a group may be only a fragment of its pathway.

1. 5,10-methylenetetrahydrofolate reductase (FADH2) (MTHFR), EC 1.7.99.5
   Flavin adenine dinucleotide reduced + H+ + 5,10-Methylenetetrahydrofolate -> 5-Methyltetrahydrofolate + Flavin adenine dinucleotide oxidized  (cytosol)
   Genes: WP_028254954.1

2. Phosphopantothenate-cysteine ligase (PPNCL), EC 6.3.2.5
   D-4'-Phosphopantothenate + CTP + L-Cysteine -> N-((R)-4-Phosphopantothenoyl)-L-cysteine + CDP + H+ + Phosphate  (cytosol)
   Genes: coaBC

3. Oxygen Independent coproporphyrinogen-III oxidase (CPPPGOAN2)
   2 S-Adenosyl-L-methionine + Coproporphyrinogen III + 2 Nicotinamide adenine dinucleotide phosphate - reduced + 2 Ferredoxin (oxidized form 4:2) -> 2 CO2 + 2 5'-Deoxyadenosine + 2 H+ + 2 L-Methionine + 2 Nicotinamide adenine dinucleotide phosphate + Protoporphyrinogen IX + 2 Ferredoxin (reduced form 4:2)  (cytosol)
   Genes: WP_028255952.1

4. 2C-methyl-D-erythritol 2,4 cyclodiphosphate dehydratase (MECDPDH4)
   2-C-methyl-D-erythritol 2,4-cyclodiphosphate + H+ + Ferredoxin (reduced form 4:2) -> 1-hydroxy-2-methyl-2-(E)-butenyl 4-diphosphate + H2O + Ferredoxin (oxidized form 4:2)  (cytosol)
   Genes: WP_028255870.1